# Fatty acid metabolism - Fenollaria massiliensis
KEGG pathway fms01212
Organism: Fenollaria massiliensis (Prokaryotes > Bacteria > Clostridia > Fenollaria)
Derived from the reference map by orthology, which does not show that the pathway is active here.
Only part of this genome's gene assignments is listed here.
Class: Pathway map

## Reactions
Acetoacetyl-[acp] => (3R)-3-Hydroxybutanoyl-[acyl-carrier protein]. (3R)-3-Hydroxybutanoyl-[acyl-carrier protein] + NADP+ <=> Acetoacetyl-[acp] + NADPH + H+ (R04533, EC 1.1.1.100). Catalysed by 3-oxoacyl-[acyl-carrier protein] reductase: M1R53_06560.
3-Oxohexanoyl-[acp] => (3R)-3-Hydroxyhexanoyl-[acyl-carrier protein]. (3R)-3-Hydroxyhexanoyl-[acyl-carrier protein] + NADP+ <=> 3-Oxohexanoyl-[acp] + NADPH + H+ (R04953, EC 1.1.1.100). Catalysed by 3-oxoacyl-[acyl-carrier protein] reductase: M1R53_06560.
3-Oxooctanoyl-[acp] => (3R)-3-Hydroxyoctanoyl-[acyl-carrier protein]. (3R)-3-Hydroxyoctanoyl-[acyl-carrier protein] + NADP+ <=> 3-Oxooctanoyl-[acp] + NADPH + H+ (R04536, EC 1.1.1.100). Catalysed by 3-oxoacyl-[acyl-carrier protein] reductase: M1R53_06560.
3-Oxodecanoyl-[acp] => (3R)-3-Hydroxydecanoyl-[acyl-carrier protein]. (3R)-3-Hydroxydecanoyl-[acyl-carrier protein] + NADP+ <=> 3-Oxodecanoyl-[acp] + NADPH (R04534, EC 1.1.1.100). Catalysed by 3-oxoacyl-[acyl-carrier protein] reductase: M1R53_06560.
3-Oxododecanoyl-[acp] => (3R)-3-Hydroxydodecanoyl-[acyl-carrier protein]. (3R)-3-Hydroxydodecanoyl-[acyl-carrier protein] + NADP+ <=> 3-Oxododecanoyl-[acp] + NADPH + H+ (R04964, EC 1.1.1.100). Catalysed by 3-oxoacyl-[acyl-carrier protein] reductase: M1R53_06560.
3-Oxotetradecanoyl-[acp] => (3R)-3-Hydroxytetradecanoyl-[acyl-carrier protein]. (3R)-3-Hydroxytetradecanoyl-[acyl-carrier protein] + NADP+ <=> 3-Oxotetradecanoyl-[acp] + NADPH + H+ (R04566, EC 1.1.1.100). Catalysed by 3-oxoacyl-[acyl-carrier protein] reductase: M1R53_06560.
3-Oxohexadecanoyl-[acp] => (3R)-3-Hydroxypalmitoyl-[acyl-carrier protein]. (3R)-3-Hydroxypalmitoyl-[acyl-carrier protein] + NADP+ <=> 3-Oxohexadecanoyl-[acp] + NADPH + H+ (R04543, EC 1.1.1.100). Catalysed by 3-oxoacyl-[acyl-carrier protein] reductase: M1R53_06560.
Palmitoyl-CoA => trans-Hexadec-2-enoyl-CoA. Palmitoyl-CoA + FAD <=> trans-Hexadec-2-enoyl-CoA + FADH2 (R01279, EC 1.3.8.7). Catalysed by acyl-CoA dehydrogenase: M1R53_00850.
Tetradecanoyl-CoA => trans-Tetradec-2-enoyl-CoA. Tetradecanoyl-CoA + FAD <=> trans-Tetradec-2-enoyl-CoA + FADH2 (R03990, EC 1.3.8.7). Catalysed by acyl-CoA dehydrogenase: M1R53_00850.
Lauroyl-CoA => 2-trans-Dodecenoyl-CoA. Lauroyl-CoA + FAD <=> 2-trans-Dodecenoyl-CoA + FADH2 (R03857, EC 1.3.8.7). Catalysed by acyl-CoA dehydrogenase: M1R53_00850.
Decanoyl-CoA => trans-Dec-2-enoyl-CoA. Decanoyl-CoA + FAD <=> trans-Dec-2-enoyl-CoA + FADH2 (R04754, EC 1.3.8.7). Catalysed by acyl-CoA dehydrogenase: M1R53_00850.
Octanoyl-CoA => trans-Oct-2-enoyl-CoA. Octanoyl-CoA + FAD <=> trans-Oct-2-enoyl-CoA + FADH2 (R03777, EC 1.3.8.7). Catalysed by acyl-CoA dehydrogenase: M1R53_00850.
Hexanoyl-CoA => trans-Hex-2-enoyl-CoA. Hexanoyl-CoA + FAD <=> trans-Hex-2-enoyl-CoA + FADH2 (R04751, EC 1.3.8.7). Catalysed by acyl-CoA dehydrogenase: M1R53_00850.
Butanoyl-CoA <=> Crotonoyl-CoA. Butanoyl-CoA + FAD <=> FADH2 + Crotonoyl-CoA (R01175, EC 1.3.8.7). Catalysed by acyl-CoA dehydrogenase: M1R53_00850.
3-Oxostearoyl-[acp] => (3R)-3-Hydroxyoctadecanoyl-[acyl-carrier protein]. 3-Oxostearoyl-[acp] + NADPH + H+ <=> (3R)-3-Hydroxyoctadecanoyl-[acyl-carrier protein] + NADP+ (R07763, EC 1.1.1.100). Catalysed by 3-oxoacyl-[acyl-carrier protein] reductase: M1R53_06560.
